GLN transport in Acinetobacter baumannii strain 470.2912
Subsystem of iCN718 strain model 470.2912, a genome-scale metabolic model of Acinetobacter baumannii strain 470.2912. It holds 3 reactions.

1. L-glutamine transport via diffusion (GLNt)
   L-Glutamine [extracellular space] => L-Glutamine [cytosol]

2. L-glutamine transport via ABC system (GLNabc), EC 3.6.3.21
   ATP C10H12N5O13P3 [cytosol] + L-Glutamine [extracellular space] + H2O [cytosol] => ADP C10H12N5O10P2 [cytosol] + L-Glutamine [cytosol] + H+ [cytosol] + Phosphate [cytosol]

3. L glutamine reversible transport via proton symport (GLNt2r)
   L-Glutamine [extracellular space] + H+ [extracellular space] => L-Glutamine [cytosol] + H+ [cytosol]